Nicotinate and nicotinamide metabolism - Enterobacter roggenkampii 35734
KEGG pathway ecls00760
Organism: Enterobacter roggenkampii 35734 (Prokaryotes > Bacteria > Enterobacteria > Enterobacter)
Projected from a reference pathway through KEGG orthologs, so not all of it need apply to this organism.
Only part of this genome's gene assignments is listed here.
Class: Metabolism > Metabolism of cofactors and vitamins

## Reactions
L-Aspartate => Iminoaspartate. L-Aspartate + Oxygen <=> Iminoaspartate + Hydrogen peroxide (R00481, EC 1.4.3.16). Catalysed by L-aspartate oxidase: LI67_018130.
Deamino-NAD+ => NAD+. ATP + Deamino-NAD+ + Ammonia <=> AMP + Diphosphate + NAD+ (R00189, EC 6.3.1.5). Catalysed by NAD+ synthase: nadE (LI67_010100).
Succinate semialdehyde => Succinate. Succinate semialdehyde + NAD+ + H2O <=> Succinate + NADH + H+ (R00713, EC 1.2.1.16, 1.2.1.24). Catalysed by succinate-semialdehyde dehydrogenase / glutarate-semialdehyde dehydrogenase: LI67_003895, gabD (LI67_021685); succinate-semialdehyde dehydrogenase: LI67_014710.
Succinate semialdehyde => Succinate. Succinate semialdehyde + NADP+ + H2O <=> Succinate + NADPH + H+ (R00714, EC 1.2.1.16, 1.2.1.79). Catalysed by succinate-semialdehyde dehydrogenase / glutarate-semialdehyde dehydrogenase: LI67_003895, gabD; succinate-semialdehyde dehydrogenase: LI67_014710.
Nicotinate D-ribonucleotide => Nicotinate D-ribonucleoside. Nicotinate D-ribonucleotide + H2O <=> Nicotinate D-ribonucleoside + Orthophosphate (R03346, EC 3.1.3.5). Catalysed by 5'-nucleotidase: LI67_007130; 5'/3'-nucleotidase: surE (LI67_019005); 5'-nucleotidase / UDP-sugar diphosphatase: ushA (LI67_006205).
Nicotinate D-ribonucleoside <=> Nicotinate. Nicotinate D-ribonucleoside + Orthophosphate <=> Nicotinate + alpha-D-Ribose 1-phosphate + H+ (R02295, EC 2.4.2.1). Catalysed by purine-nucleoside phosphorylase: deoD (LI67_004215).
Deamino-NAD+ => Nicotinate D-ribonucleotide. Deamino-NAD+ + H2O <=> AMP + Nicotinate D-ribonucleotide (R03004, EC 3.6.1.22, 3.6.1.9). Catalysed by NAD+ diphosphatase: nudC (LI67_002045); nucleoside triphosphate diphosphatase: mazG (LI67_019115).
NAD+ => Nicotinamide D-ribonucleotide. NAD+ + H2O <=> AMP + Nicotinamide D-ribonucleotide (R00103, EC 3.6.1.22, 3.6.1.9). Catalysed by NAD+ diphosphatase: nudC; nucleoside triphosphate diphosphatase: mazG.
NAD+ => NADP+. ATP + NAD+ <=> ADP + NADP+ (R00104, EC 2.7.1.23). Catalysed by NAD+ kinase: ppnK (LI67_018330).
NAD+ <=> NADP+. NADPH + NAD+ + H+ <=> NADP+ + NADH + H+ (R13176, EC 7.1.1.1). Catalysed by proton-translocating NAD(P)+ transhydrogenase subunit beta: pntB (LI67_010900).
Nicotinamide D-ribonucleotide => Nicotinamide-beta-riboside. Nicotinamide D-ribonucleotide + H2O <=> Nicotinamide-beta-riboside + Orthophosphate (R02323, EC 3.1.3.5). Catalysed by 5'-nucleotidase: LI67_007130; 5'/3'-nucleotidase: surE; 5'-nucleotidase / UDP-sugar diphosphatase: ushA.
Nicotinamide-beta-riboside <=> Nicotinamide. Nicotinamide-beta-riboside + Orthophosphate <=> Nicotinamide + alpha-D-Ribose 1-phosphate (R02294, EC 2.4.2.1). Catalysed by purine-nucleoside phosphorylase: deoD.
